Generated by homology with MetaCyc database (JunGeng/Microbiota-D3): UDP-N-acetyl-D-galactosamine biosynthesis III
Organism: Lachnospiraceae bacterium
4 reactions and 3 genes.

- acetyl-CoA + alpha-D-galactosamine-1-phosphate => CoA + N-acetyl-alpha-D-galactosamine 1-phosphate + H+ in the system. galactosamine-1-phosphate N-acetyltransferase, encoded by WP_009252426.1.
- N-acetyl-alpha-D-galactosamine 1-phosphate + H+ + UTP => UDP-N-acetyl-alpha-D-galactosamine + diphosphate in the system. UDP-N-acetylgalactosamine diphosphorylase (EC 2.7.7.83), encoded by WP_009252426.1.
- D-glucose-6-phosphate <=> beta-D-fructofuranose 6-phosphate in the system. phosphohexose isomerase;phosphoglucose isomerase;glucose-6-phosphate isomerase;Glucose-6-phosphate isomerase;glucose 6-phosphate isomerase (EC 5.3.1.9), encoded by WP_009256528.1.
- beta-D-fructofuranose 6-phosphate + L-glutamine <=> D-Glucosamine phosphate + L-glutamate in the system. glutamine:fructose-6-phosphate amidotransferase;D-glucosamine-6-phosphate synthase;glutaminemdashfructose-6-phosphate transaminase;glucosamine:fructose-6-phosphate aminotransferase;L-glutaminemdashD-fructose-6-phosphate aminotransferase;glucosamine-fructose-6-phosphate aminotransferase (EC 2.6.1.16), encoded by WP_009251228.1.